Biosynthesis of unsaturated fatty acids in Flavobacterium branchiophilum (strain FL-15)
Subsystem of Path2Models BMID000000141717, a genome-scale metabolic model of Flavobacterium branchiophilum (strain FL-15). It holds 9 reactions and 6 genes.
The model assigns no subsystems; reactions are grouped by the KEGG pathway of their KEGG reaction, so a group may be only a fragment of its pathway. Arrows are two-way because the pipeline did not curate directions.

reaction | equation | compartment | EC | gene rule | PMID
Acyl-[acyl-carrier-protein],hydrogen-donor:oxygen oxidoreductase | Oleoyl-[acyl-carrier protein] + 2 H2O + an oxidized electron acceptor <-> Octadecanoyl-[acyl-carrier protein] + AH2 + dioxygen | intracellular | 1.14.19.2 | FBFL15_0290 | -
R07765 | H(+) + NADH(2-) + (2E)-Octadecenoyl-[acp] <-> Octadecanoyl-[acyl-carrier protein] + NAD(+) | intracellular | 1.3.1.93 | FBFL15_1422 | -
steroyl-CoA,hydrogen-donor:oxygen oxidoreductase | 2 H(+) + 2 ferrocytochrome b5 + stearoyl-CoA(4-) + dioxygen <-> 2 ferricytochrome b5 + 2 H2O + oleoyl-CoA(4-) | intracellular | 1.14.19.1 | FBFL15_0290 or MetaCyc_GHGD_640_MONOMER | -
R07762 | CO(2) + 3-Oxostearoyl-[acp] + holo-[acyl-carrier protein] <-> carboxyacetyl-[acyl-carrier protein] + palmitoyl-[acyl-carrier protein] | intracellular | 2.3.1.179, 2.3.1.199, 2.3.1.41 | FBFL15_0239 | -
R07763 | H(+) + 3-Oxostearoyl-[acp] + NADPH <-> 3-Hydroxyoctadecanoyl-[acp] + NADP(+) | intracellular | 1.1.1.100 | FBFL15_1735 | -
R07759 | H(+) + 3-oxooctadecanoyl-CoA(4-) + NADPH <-> 3-hydroxyoctadecanoyl-CoA(4-) + NADP(+) | intracellular | 1.1.1.-, 1.1.1.211, 1.1.1.330 | FBFL15_1735 | -
R07760 | H2O + trans-2-octadecenoyl-CoA(4-) <-> 3-hydroxyoctadecanoyl-CoA(4-) | intracellular | 4.2.1.-, 4.2.1.134, 4.2.1.17, 4.2.1.74 | - | -
Palmitoyl-CoA hydrolase | H2O + palmitoyl-CoA <-> H(+) + palmitate + CoA | intracellular | 3.1.2.2, 3.1.2.22 | FBFL15_2083 | -
Stearoyl-CoA hydrolase | H2O + stearoyl-CoA(4-) <-> H(+) + CoA + stearate | intracellular | 3.1.2.2, 3.1.2.20 | - | -

Genes: FBFL15_0290, FBFL15_0239, FBFL15_1735, FBFL15_1422, MetaCyc_GHGD_640_MONOMER, FBFL15_2083